Reactions with no subsystem in Leuconostoc lactis (part 2 of 2)
Subsystem of KBase model GCF_001698145.1, a genome-scale metabolic model of Leuconostoc lactis. It holds 215 reactions and 166 genes.

reaction | equation | compartment | EC | gene rule | PMID
8-methyl-trans-dec-2-enoyl-ACP:NAD+ oxidoreductase (A-specific) | NADH + H+ + 8-methyl-trans-dec-2-enoyl-ACP => NAD + 8-methyl-decanoyl-ACP | cytosol | 1.3.1.0 | - | -
8-methyl-decanoyl-ACP:malonyl-[acyl-carrier-protein] C-acyltransferase (decarboxylating) | Malonyl-acyl-carrierprotein- + 8-methyl-decanoyl-ACP => CO2 + ACP + 10-methyl-3-oxo-dodecanoyl-ACP | cytosol | 2.3.1.0 | BCR17_RS02600 and BCR17_RS02625 and BCR17_RS02965 | -
10-methyl-3-oxo-dodecanoyl-ACP:NADP+ oxidoreductase | NADPH + H+ + 10-methyl-3-oxo-dodecanoyl-ACP <=> NADP + 10-methyl-3-hydroxy-dodecanoyl-ACP | cytosol | 1.1.1.0 | BCR17_RS02605 | -
10-methyl-3-hydroxy-dodecanoyl-ACP hydro-lyase | 10-methyl-3-hydroxy-dodecanoyl-ACP => H2O + 10-methyl-trans-dodec-2-enoyl-ACP | cytosol | 4.2.1.0 | - | -
10-methyl-trans-dodec-2-enoyl-ACP:NADP+ oxidoreductase (A-specific) | NADPH + H+ + 10-methyl-trans-dodec-2-enoyl-ACP => NADP + 10-methyl-dodecanoyl-ACP | cytosol | 1.3.1.0 | - | -
10-methyl-dodecanoyl-ACP:malonyl-[acyl-carrier-protein] C-acyltransferase (decarboxylating) | Malonyl-acyl-carrierprotein- + 10-methyl-dodecanoyl-ACP => CO2 + ACP + 12-methyl-3-oxo-tetra-decanoyl-ACP | cytosol | 2.3.1.0 | BCR17_RS02600 and BCR17_RS02625 and BCR17_RS02965 | -
12-methyl-3-oxo-tetra-decanoyl-ACP:NADP+ oxidoreductase | NADPH + H+ + 12-methyl-3-oxo-tetra-decanoyl-ACP <=> NADP + 12-methyl-3-hydroxy-tetra-decanoyl-ACP | cytosol | 1.1.1.0 | BCR17_RS02605 | -
12-methyl-3-hydroxy-tetra-decanoyl-ACP hydro-lyase | 12-methyl-3-hydroxy-tetra-decanoyl-ACP => H2O + 12-methyl-trans-tetra-dec-2-enoyl-ACP | cytosol | 4.2.1.0 | - | -
12-methyl-trans-tetra-dec-2-enoyl-ACP:NAD+ oxidoreductase (A-specific) | NADH + H+ + 12-methyl-trans-tetra-dec-2-enoyl-ACP => NAD + 12-methyl-tetra-decanoyl-ACP | cytosol | 1.3.1.0 | - | -
12-methyl-tetra-decanoyl-ACP:malonyl-[acyl-carrier-protein] C-acyltransferase (decarboxylating) | Malonyl-acyl-carrierprotein- + 12-methyl-tetra-decanoyl-ACP => CO2 + ACP + 14-methyl-3-oxo-hexa-decanoyl-ACP | cytosol | 2.3.1.0 | BCR17_RS02600 and BCR17_RS02625 and BCR17_RS02965 | -
14-methyl-3-oxo-hexa-decanoyl-ACP:NADP+ oxidoreductase | NADPH + H+ + 14-methyl-3-oxo-hexa-decanoyl-ACP <=> NADP + 14-methyl-3-hydroxy-hexa-decanoyl-ACP | cytosol | 1.1.1.0 | BCR17_RS02605 | -
14-methyl-3-hydroxy-hexa-decanoyl-ACP hydro-lyase | 14-methyl-3-hydroxy-hexa-decanoyl-ACP => H2O + 14-methyl-trans-hexa-dec-2-enoyl-ACP | cytosol | 4.2.1.0 | - | -
14-methyl-trans-hexa-dec-2-enoyl-ACP:NADP+ oxidoreductase (A-specific) | NADPH + H+ + 14-methyl-trans-hexa-dec-2-enoyl-ACP => NADP + 14-methyl-hexa-decanoyl-ACP | cytosol | 1.3.1.0 | - | -
DNA replication | => DNA replication | cytosol | - | BCR17_RS05160 and BCR17_RS02470 and BCR17_RS00720 and BCR17_RS03935 and BCR17_RS00550 and BCR17_RS00370 and BCR17_RS05820 and BCR17_RS06110 and BCR17_RS03955 and BCR17_RS01795 and BCR17_RS00405 and BCR17_RS01800 and BCR17_RS00310 and BCR17_RS03940 and BCR17_RS03960 and BCR17_RS00760 and BCR17_RS03340 and BCR17_RS07040 and BCR17_RS05135 and BCR17_RS00755 and BCR17_RS01590 and BCR17_RS07045 | -
aminopeptidase | H2O + gly-asp-L <=> Glycine + L-Aspartate | cytosol | 3.4.13.18 | BCR17_RS06860 or BCR17_RS07290 | -
Gly-Phe aminopeptidase | H2O + Gly-Phe <=> Glycine + L-Phenylalanine | cytosol | 3.4.11.2 | BCR17_RS06860 or BCR17_RS07290 | -
aminopeptidase | H2O + L-alanylglycine <=> Glycine + L-Alanine | cytosol | 3.4.13.18 | BCR17_RS06860 or BCR17_RS07290 | -
Gly-Try aminopeptidase | H2O + Gly-Tyr <=> Glycine + L-Tyrosine | cytosol | 3.4.11.2 | BCR17_RS06860 or BCR17_RS07290 | -
aminopeptidase | H2O + Gly-Gln <=> Glycine + L-Glutamine | cytosol | 3.4.13.18 | BCR17_RS06860 or BCR17_RS07290 | -
Gly-Cys aminopeptidase | H2O + Gly-Cys <=> Glycine + L-Cysteine | cytosol | 3.4.11.2 | BCR17_RS06860 or BCR17_RS07290 | -
methionyl aminopeptidase | H2O + gly-glu-L <=> L-Glutamate + Glycine | cytosol | - | BCR17_RS06860 or BCR17_RS07290 | -
10-Formyltetrahydrofolate:L-glutamate ligase (ADP-forming) | ATP + L-Glutamate + 10-Formyltetrahydrofolate => ADP + Phosphate + H+ + 10-Formyl-THF-L-glutamate | cytosol | 6.3.2.12, 6.3.2.17 | BCR17_RS02320 and BCR17_RS07665 and BCR17_RS07360 | -
methionyl aminopeptidase | H2O + ala-L-glu-L <=> L-Glutamate + L-Alanine | cytosol | - | BCR17_RS06860 or BCR17_RS07290 | -
4-Hydroxy-L-glutamate:2-oxoglutarate aminotransferase | 2-Oxoglutarate + 4-Hydroxy-L-glutamate <=> L-Glutamate + 4-Hydroxy-2-oxoglutarate | cytosol | 2.6.1.23 | BCR17_RS00925 and BCR17_RS03910 and BCR17_RS03060 and BCR17_RS07095 and BCR17_RS00105 and BCR17_RS00900 | -
methionyl aminopeptidase | H2O + ala-L-Thr-L <=> L-Alanine + L-Threonine | cytosol | - | BCR17_RS06860 or BCR17_RS07290 | -
aminopeptidase | H2O + Ala-Gln <=> L-Alanine + L-Glutamine | cytosol | 3.4.13.18 | BCR17_RS06860 or BCR17_RS07290 | -
aminopeptidase | H2O + ala-L-asp-L <=> L-Alanine + L-Aspartate | cytosol | 3.4.13.18 | BCR17_RS06860 or BCR17_RS07290 | -
aminopeptidase | H2O + Ala-His <=> L-Alanine + L-Histidine | cytosol | 3.4.13.18 | BCR17_RS06860 or BCR17_RS07290 | -
methionyl aminopeptidase | H2O + H+ + met-L-ala-L <=> L-Alanine + L-Methionine | cytosol | - | BCR17_RS06860 or BCR17_RS07290 | -
aminopeptidase | H2O + Gly-Met <=> Glycine + L-Methionine | cytosol | 3.4.13.18 | BCR17_RS06860 or BCR17_RS07290 | -
Gly-Leu aminopeptidase | H2O + Gly-Leu <=> Glycine + L-Leucine | cytosol | 3.4.11.2 | BCR17_RS06860 or BCR17_RS07290 | -
methionyl aminopeptidase | H2O + gly-asn-L <=> Glycine + L-Asparagine | cytosol | - | BCR17_RS06860 or BCR17_RS07290 | -
isopentadecanoyl-lipoteichoic acid synthesis (n=24), linked, glucose substituted | 24 UDP-glucose + Isopentadecanoyllipoteichoic acid (n=24), linked, unsubstituted <=> 24 UDP + Isopentadecanoyllipoteichoic acid (n=24), linked, glucose substituted | cytosol | 2.4.1.52 | BCR17_RS04555 | -
myristoyl-lipoteichoic acid synthesis (n=24), unlinked, D-alanine substituted | 24 ATP + 24 D-Alanine + Myristoyllipoteichoic acid (n=24), linked, unsubstituted => 24 PPi + 24 AMP + 50 H+ + Myristoyllipoteichoic acid (n=24), linked, D-alanine substituted | cytosol | - | BCR17_RS06440 | -
4-methyl-pentanoyl-ACP:malonyl-[acyl-carrier-protein] C-acyltransferase (decarboxylating) | Malonyl-acyl-carrierprotein- + 4-methyl-pentanoyl-ACP => CO2 + ACP + 6-methyl-3-oxo-heptanoyl-ACP | cytosol | 2.3.1.0 | BCR17_RS02600 and BCR17_RS02625 and BCR17_RS02965 | -
6-methyl-3-oxo-heptanoyl-ACP:NADP+ oxidoreductase | NADPH + H+ + 6-methyl-3-oxo-heptanoyl-ACP <=> NADP + 6-methyl-3-hydroxy-heptanoyl-ACP | cytosol | 1.1.1.0 | BCR17_RS02605 | -
2-Acetolactate carboxy-lyase | H+ + ALCTT => CO2 + ACTN | cytosol | 4.1.1.5 | BCR17_RS01880 | -
NAD kinase (dTTP) | NAD + TTP <=> NADP + H+ + dTDP | cytosol | 2.7.1.23 | BCR17_RS06710 | -
methionyl aminopeptidase | H2O + gly-pro-L => Glycine + L-Proline | cytosol | - | BCR17_RS06860 or BCR17_RS07290 | -
6-methyl-heptanoyl-ACP:malonyl-[acyl-carrier-protein] C-acyltransferase (decarboxylating) | Malonyl-acyl-carrierprotein- + 6-methyl-heptanoyl-ACP => CO2 + ACP + 8-methyl-3-oxo-nonanoyl-ACP | cytosol | 2.3.1.0 | BCR17_RS02600 and BCR17_RS02625 and BCR17_RS02965 | -
8-methyl-3-oxo-nonanoyl-ACP:NADP+ oxidoreductase | NADPH + H+ + 8-methyl-3-oxo-nonanoyl-ACP <=> NADP + 8-methyl-3-hydroxy-nonanoyl-ACP | cytosol | 1.1.1.0 | BCR17_RS02605 | -
NCAIR synthetase and NCAIR mutase | ATP + H2CO3 + AIR => ADP + Phosphate + H+ + 5'-Phosphoribosyl-4-carboxy-5-aminoimidazole | cytosol | - | BCR17_RS01150 and BCR17_RS01145 | -
isopentadecanoyl-lipoteichoic acid synthesis (n=24), unlinked, D-alanine substituted | 24 ATP + 24 D-Alanine + Isopentadecanoyllipoteichoic acid (n=24), linked, unsubstituted => 24 PPi + 24 AMP + 48 H+ + Isopentadecanoyllipoteichoic acid (n=24), linked, D-alanine substituted | cytosol | - | BCR17_RS06440 | -
Acetyl-CoA:carbon-dioxide ligase (ADP-forming) | Acetyl-CoA + Carboxybiotin-carboxyl-carrier protein => Malonyl-CoA + Holo-[carboxylase] | cytosol | 6.4.1.2 | BCR17_RS02580 and BCR17_RS02575 | -
guanylate kinase (GMP:dATP) | H+ + dATP + GMP <=> GDP + dADP | cytosol | - | BCR17_RS02080 and BCR17_RS03065 | -
Isomaltose 6-alpha-D-glucanohydrolase | H2O + Brachiose => 2 D-Glucose | cytosol | 3.2.1.10 | BCR17_RS08460 | -
D-glucose aldose-ketose-isomerase | D-Glucose <=> D-Fructose | cytosol | 5.3.1.5 | BCR17_RS03660 | -
ATP:D-fructose 6-phosphotransferase | ATP + D-Fructose <=> ADP + H+ + D-fructose-6-phosphate | cytosol | 2.7.1.1, 2.7.1.4 | BCR17_RS02370 and BCR17_RS06970 | -
D-mannose-6-phosphate aldose-ketose-isomerase | D-mannose-6-phosphate <=> D-fructose-6-phosphate | cytosol | 5.3.1.8 | BCR17_RS05390 | -
D-glucose-6-phosphate aldose-ketose-isomerase | D-glucose-6-phosphate <=> D-fructose-6-phosphate | cytosol | 5.3.1.9 | BCR17_RS02810 | -
RNA transcription | => RNA transcription | cytosol | - | BCR17_RS07070 and BCR17_RS04865 and BCR17_RS05005 and BCR17_RS00305 and BCR17_RS06545 and BCR17_RS00705 and BCR17_RS03265 and BCR17_RS05010 and BCR17_RS03260 and BCR17_RS03980 and BCR17_RS06105 and BCR17_RS08105 | -
farnesyl-diphosphate:farnesyl-diphosphate farnesyltransferase (4,4'-diapophytoene forming) | 2 PPi + 2 H+ + Dehydrosqualene => 2 Farnesyldiphosphate | cytosol | 2.5.1.96 | BCR17_RS08275 | -
isotetradecanoyl-lipoteichoic acid synthesis (n=24), unlinked, D-alanine substituted | 24 ATP + 24 D-Alanine + Isotetradecanoyllipoteichoic acid (n=24), linked, unsubstituted => 24 PPi + 24 AMP + 48 H+ + Isotetradecanoyllipoteichoic acid (n=24), linked, D-alanine substituted | cytosol | - | BCR17_RS06440 | -
aminopeptidase | H2O + Ala-Leu => L-Alanine + L-Leucine | cytosol | 3.4.13.18 | BCR17_RS06860 or BCR17_RS07290 | -
myristoyl-lipoteichoic acid synthesis (n=24), linked, glucose substituted | 24 UDP-glucose + Myristoyllipoteichoic acid (n=24), linked, unsubstituted <=> 24 UDP + Myristoyllipoteichoic acid (n=24), linked, glucose substituted | cytosol | 2.4.1.52 | BCR17_RS04555 | -
Protein biosynthesis | => Protein biosynthesis | cytosol | - | BCR17_RS04735 and BCR17_RS02650 and BCR17_RS04770 and BCR17_RS04800 and BCR17_RS04910 and BCR17_RS04805 and BCR17_RS06505 and BCR17_RS05830 and BCR17_RS07400 and BCR17_RS01320 and BCR17_RS04905 and BCR17_RS07485 and BCR17_RS04745 and BCR17_RS00860 and BCR17_RS05480 and BCR17_RS07520 and BCR17_RS03875 and BCR17_RS04815 and BCR17_RS05100 and BCR17_RS01295 and BCR17_RS03975 and BCR17_RS01545 and BCR17_RS07285 and BCR17_RS03325 and BCR17_RS04810 and BCR17_RS01300 and BCR17_RS05845 and BCR17_RS03345 and BCR17_RS03400 and BCR17_RS00920 and BCR17_RS03335 and BCR17_RS04765 and BCR17_RS04755 and BCR17_RS05835 and BCR17_RS04830 and BCR17_RS01845 and BCR17_RS02975 and BCR17_RS04740 and BCR17_RS04700 and BCR17_RS01450 and BCR17_RS04850 and BCR17_RS04760 and BCR17_RS07060 and BCR17_RS04775 and BCR17_RS00855 and BCR17_RS07280 and BCR17_RS02360 and BCR17_RS04570 and BCR17_RS04855 and BCR17_RS05110 and BCR17_RS02355 and BCR17_RS04785 and BCR17_RS02345 and BCR17_RS07055 and BCR17_RS01585 and BCR17_RS06765 and BCR17_RS04670 and BCR17_RS01230 and BCR17_RS05825 and BCR17_RS04825 and BCR17_RS05105 and BCR17_RS04795 and BCR17_RS03080 and BCR17_RS03160 and BCR17_RS06395 and BCR17_RS00785 and BCR17_RS04860 and BCR17_RS07515 and BCR17_RS04790 and BCR17_RS04870 and BCR17_RS05460 and BCR17_RS04820 and BCR17_RS05840 and BCR17_RS04750 and BCR17_RS04695 and BCR17_RS04780 | -
12-methyl-tridecanoyl-ACP:malonyl-[acyl-carrier-protein] C-acyltransferase (decarboxylating) | Malonyl-acyl-carrierprotein- + 12-methyl-tridecanoyl-ACP => CO2 + ACP + 14-methyl-3-oxo-pentadecanoyl-ACP | cytosol | 2.3.1.0 | BCR17_RS02600 and BCR17_RS02625 and BCR17_RS02965 | -
14-methyl-3-oxo-pentadecanoyl-ACP:NADP+ oxidoreductase | NADPH + H+ + 14-methyl-3-oxo-pentadecanoyl-ACP <=> NADP + 14-methyl-3-hydroxy-pentadecanoyl-ACP | cytosol | 1.1.1.0 | BCR17_RS02605 | -
palmitoyl-lipoteichoic acid synthesis (n=24), unlinked, D-alanine substituted | 24 ATP + 24 D-Alanine + Palmitoyllipoteichoic acid (n=24), linked, unsubstituted => 24 PPi + 24 AMP + 48 H+ + Palmitoyllipoteichoic acid (n=24), linked, D-alanine substituted | cytosol | - | BCR17_RS06440 | -
isohexadecanoyl-lipoteichoic acid synthesis (n=24), unlinked, D-alanine substituted | 24 ATP + 24 D-Alanine + Isohexadecanoyllipoteichoic acid (n=24), linked, unsubstituted => 24 PPi + 24 AMP + 48 H+ + Isohexadecanoyllipoteichoic acid (n=24), linked, D-alanine substituted | cytosol | - | BCR17_RS06440 | -
Maltodextrin glucosidase (dextrin) | 5 H2O + Dextrin => 6 D-Glucose | cytosol | - | BCR17_RS08460 | -
anteisopentadecanoyl-lipoteichoic acid synthesis (n=24), linked, glucose substituted | 24 UDP-glucose + Anteisopentadecanoyllipoteichoic acid (n=24), linked, unsubstituted <=> 24 UDP + Anteisopentadecanoyllipoteichoic acid (n=24), linked, glucose substituted | cytosol | 2.4.1.52 | BCR17_RS04555 | -
3-Oxooctodecanoyl-ACP:malonyl-[acyl-carrier-protein] C-acyltransferase (decarboxylating) | hexadecanoyl-acp + Malonyl-acyl-carrierprotein- => CO2 + ACP + 3-Oxooctodecanoyl-ACP | cytosol | 2.3.1.0 | BCR17_RS02600 and BCR17_RS02625 and BCR17_RS02965 | -
3-Hydroxyoctodecanoyl-ACP:NADP+ oxidoreductase | NADPH + H+ + 3-Oxooctodecanoyl-ACP <=> NADP + 3-Hydroxyoctodecanoyl-ACP | cytosol | 1.1.1.0 | BCR17_RS02605 | -
rxn04132 | H2O + 5-Hydroxyisourate => CO2 + H+ + (R)-Allantoin | cytosol | - | - | -
anteisopentadecanoyl-lipoteichoic acid synthesis (n=24), unlinked, D-alanine substituted | 24 ATP + 24 D-Alanine + Anteisopentadecanoyllipoteichoic acid (n=24), linked, unsubstituted => 24 PPi + 24 AMP + 47 H+ + Anteisopentadecanoyllipoteichoic acid (n=24), linked, D-alanine substituted | cytosol | - | BCR17_RS06440 | -
isotetradecanoyl-lipoteichoic acid synthesis (n=24), linked, glucose substituted | 24 UDP-glucose + Isotetradecanoyllipoteichoic acid (n=24), linked, unsubstituted <=> 24 UDP + Isotetradecanoyllipoteichoic acid (n=24), linked, glucose substituted | cytosol | 2.4.1.52 | BCR17_RS04555 | -
glycerol-3-phosphate: acyl-coa acyltransferase (16:0) | H+ + Glycerol-3-phosphate + Palmitoyl-CoA => CoA + 1-hexadecanoyl-sn-glycerol 3-phosphate | cytosol | 2.3.1.15 | BCR17_RS01935 and BCR17_RS07035 | -
palmitoyl-1-acylglycerol-3-phosphate O-acyltransferase | Palmitoyl-CoA + 1-hexadecanoyl-sn-glycerol 3-phosphate => CoA + 1,2-dihexadecanoyl-sn-glycerol 3-phosphate | cytosol | 2.3.1.51 | BCR17_RS07470 | -
isohexadecanoyl-lipoteichoic acid synthesis (n=24), linked, glucose substituted | 24 UDP-glucose + Isohexadecanoyllipoteichoic acid (n=24), linked, unsubstituted <=> 24 UDP + Isohexadecanoyllipoteichoic acid (n=24), linked, glucose substituted | cytosol | 2.4.1.52 | BCR17_RS04555 | -
Dihydrolipoamide:NAD+ oxidoreductase | NAD + Dihydrolipoamide <=> NADH + H+ + Lipoamide | cytosol | 1.8.1.4 | BCR17_RS02000 or BCR17_RS00060 | -
6-phospho-beta-D-glucosyl-(1->4)-D-glucose 6-phosphoglucohydrolase | H2O + cellobiose 6-phoshate => D-Glucose + D-glucose-6-phosphate | cytosol | 3.2.1.86 | BCR17_RS04275 | -
rxn04133 | H2O + 5-Hydroxyisourate => CO2 + H+ + Allantoin | cytosol | - | - | -
Acetamide amidohydrolase | H2O + Acetamide => NH3 + Acetate | cytosol | 3.5.1.4 | BCR17_RS04040 | -
8-methyl-nonanoyl-ACP:malonyl-[acyl-carrier-protein] C-acyltransferase (decarboxylating) | Malonyl-acyl-carrierprotein- + 8-methyl-nonanoyl-ACP => CO2 + ACP + 10-methyl-3-oxo-undecanoyl-ACP | cytosol | 2.3.1.0 | BCR17_RS02600 and BCR17_RS02625 and BCR17_RS02965 | -
10-methyl-3-oxo-undecanoyl-ACP:NADP+ oxidoreductase | NADPH + H+ + 10-methyl-3-oxo-undecanoyl-ACP <=> NADP + 10-methyl-3-hydroxy-undecanoyl-ACP | cytosol | 1.1.1.0 | BCR17_RS02605 | -
Cystathionine L-homocysteine-lyase (deaminating) | H2O + Cystathionine => NH3 + Pyruvate + Homocysteine | cytosol | 4.4.1.8 | BCR17_RS05265 | -
2-Acetolactate pyruvate-lyase (carboxylating) | TPP + ALCTT <=> Pyruvate + 2-Hydroxyethyl-ThPP | cytosol | 2.2.1.6 | BCR17_RS05875 | -
(S)-2-Aceto-2-hydroxybutanoate pyruvate-lyase (carboxylating) | 2-Oxobutyrate + 2-Hydroxyethyl-ThPP => TPP + 2-Aceto-2-hydroxybutanoate | cytosol | 2.2.1.6 | - | -
10-methyl-undecanoyl-ACP:malonyl-[acyl-carrier-protein] C-acyltransferase (decarboxylating) | Malonyl-acyl-carrierprotein- + 10-methyl-undecanoyl-ACP => CO2 + ACP + 12-methyl-3-oxo-tridecanoyl-ACP | cytosol | 2.3.1.0 | BCR17_RS02600 and BCR17_RS02625 and BCR17_RS02965 | -
12-methyl-3-oxo-tridecanoyl-ACP:NADP+ oxidoreductase | NADPH + H+ + 12-methyl-3-oxo-tridecanoyl-ACP <=> NADP + 12-methyl-3-hydroxy-tridecanoyl-ACP | cytosol | 1.1.1.0 | BCR17_RS02605 | -
anteisoheptadecanoyl-UDP-glucosyltransferase (monoglucosyl) | UDP-glucose + 1,2-Dianteisoheptadecanoyl-sn-glycerol => UDP + Monoglucosyl-1,2 dianteisoheptadecanoylglycerol | cytosol | - | - | -
anteisoheptadecanoyl-UDP-glucosyltransferase (diglucosyl) | UDP-glucose + Monoglucosyl-1,2 dianteisoheptadecanoylglycerol => UDP + Diglucosyl-1,2 dianteisoheptadecanoylglycerol | cytosol | - | - | -
anteisoheptadecanoyl-lipoteichoic acid synthesis (n=24), linked, unsubstituted | 24 CDPglycerol + Diglucosyl-1,2 dianteisoheptadecanoylglycerol => 24 CMP + 24 H+ + Anteisoheptadecanoyllipoteichoic acid (n=24), linked, unsubstituted | cytosol | 2.7.8.12 | - | -
anteisoheptadecanoyl-lipoteichoic acid synthesis (n=24), linked, glucose substituted | 24 UDP-glucose + Anteisoheptadecanoyllipoteichoic acid (n=24), linked, unsubstituted <=> 24 UDP + Anteisoheptadecanoyllipoteichoic acid (n=24), linked, glucose substituted | cytosol | 2.4.1.52 | BCR17_RS04555 | -
anteisoheptadecanoyl-lipoteichoic acid synthesis (n=24), unlinked, D-alanine substituted | 24 ATP + 24 D-Alanine + Anteisoheptadecanoyllipoteichoic acid (n=24), linked, unsubstituted => 24 PPi + 24 AMP + 48 H+ + Anteisoheptadecanoyllipoteichoic acid (n=24), linked, D-alanine substituted | cytosol | - | BCR17_RS06440 | -
anteisoheptadecanoyl-lipoteichoic acid synthesis (n=24), linked, N-acetylglucosamine substituted | 24 UDP-N-acetylglucosamine + Anteisoheptadecanoyllipoteichoic acid (n=24), linked, unsubstituted => 24 UDP + Anteisoheptadecanoyllipoteichoic acid (n=24), linked, N-acetyl-D-glucosamine | cytosol | 2.7.8.- | - | -
CDP-glycerol:poly(glycerophosphate) glycerophosphotransferase | 45 CDPglycerol + N-Acetyl-beta-D-mannosaminyl-1,4-N-acetyl-D- glucosaminyldiphosphoundecaprenol => 45 CMP + 45 H+ + Prenol-45n teichoic acid | cytosol | 2.7.8.12 | - | -
Poly(glycerol-phosphate) alpha-glucosyltransferase | 45 UDP-glucose + Prenol-45n teichoic acid <=> 45 UDP + Prenol-45n teichoic acid-glucose substituted | cytosol | 2.4.1.52 | BCR17_RS04555 | -
D-alanine-poly(phosphoribitol) ligase | 45 ATP + 45 D-Alanine + Prenol-45n teichoic acid => 45 PPi + 45 AMP + 90 H+ + Prenol-45n teichoic acid-alanine substituted | cytosol | 6.1.1.13 | BCR17_RS06425 and BCR17_RS06430 and BCR17_RS06440 and BCR17_RS06435 | -
Adenosine 3',5'-bisphosphate 3'-phosphohydrolase | H2O + Adenosine 3-5-bisphosphate => Phosphate + AMP | cytosol | 3.1.3.7 | - | -
2-octaprenylphenol hydroxylase | O2 + 2 2-Octaprenylphenol => 2 2-Octaprenyl-6-hydroxyphenol | cytosol | - | - | -
isoheptadecanoyl-UDP-glucosyltransferase (monoglucosyl) | UDP-glucose + 1,2-Diisoheptadecanoyl-sn-glycerol => UDP + Monoglucosyl-1,2 diisoheptadecanoylglycerol | cytosol | - | - | -
isoheptadecanoyl-UDP-glucosyltransferase (diglucosyl) | UDP-glucose + Monoglucosyl-1,2 diisoheptadecanoylglycerol => UDP + Diglucosyl-1,2 diisoheptadecanoylglycerol | cytosol | - | - | -
isoheptadecanoyl-lipoteichoic acid synthesis (n=24), linked, unsubstituted | 24 CDPglycerol + Diglucosyl-1,2 diisoheptadecanoylglycerol => 24 CMP + 24 H+ + Isoheptadecanoyllipoteichoic acid (n=24), linked, unsubstituted | cytosol | 2.7.8.12 | - | -
isoheptadecanoyl-lipoteichoic acid synthesis (n=24), linked, glucose substituted | 24 UDP-glucose + Isoheptadecanoyllipoteichoic acid (n=24), linked, unsubstituted <=> 24 UDP + Isoheptadecanoyllipoteichoic acid (n=24), linked, glucose substituted | cytosol | 2.4.1.52 | BCR17_RS04555 | -
isoheptadecanoyl-lipoteichoic acid synthesis (n=24), unlinked, D-alanine substituted | 24 ATP + 24 D-Alanine + Isoheptadecanoyllipoteichoic acid (n=24), linked, unsubstituted => 24 PPi + 24 AMP + 48 H+ + Isoheptadecanoyllipoteichoic acid (n=24), linked, D-alanine substituted | cytosol | - | BCR17_RS06440 | -
isoheptadecanoyl-lipoteichoic acid synthesis (n=24), linked, N-acetylglucosamine substituted | 24 UDP-N-acetylglucosamine + Isoheptadecanoyllipoteichoic acid (n=24), linked, unsubstituted => 24 UDP + Isoheptadecanoyllipoteichoic acid (n=24), linked, N-acetyl-D-glucosamine | cytosol | 2.7.8.- | - | -
stearoyl-UDP-glucosyltransferase (monoglucosyl) | UDP-glucose + 1,2-Diacyl-sn-glycerol dioctadecanoyl => UDP + Monoglucosyl-1,2 distearoylglycerol | cytosol | - | - | -
stearoyl-UDP-glucosyltransferase (diglucosyl) | UDP-glucose + Monoglucosyl-1,2 distearoylglycerol => UDP + Diglucosyl-1,2 distearoylglycerol | cytosol | - | - | -
stearoyl-lipoteichoic acid synthesis (n=24), linked, unsubstituted | 24 CDPglycerol + Diglucosyl-1,2 distearoylglycerol => 24 CMP + 24 H+ + Stearoyllipoteichoic acid (n=24), linked, unsubstituted | cytosol | 2.7.8.12 | - | -
stearoyl-lipoteichoic acid synthesis (n=24), linked, glucose substituted | 24 UDP-glucose + Stearoyllipoteichoic acid (n=24), linked, unsubstituted <=> 24 UDP + Stearoyllipoteichoic acid (n=24), linked, glucose substituted | cytosol | 2.4.1.52 | BCR17_RS04555 | -
stearoyl-lipoteichoic acid synthesis (n=24), unlinked, D-alanine substituted | 24 ATP + 24 D-Alanine + Stearoyllipoteichoic acid (n=24), linked, unsubstituted => 24 PPi + 24 AMP + 48 H+ + Stearoyllipoteichoic acid (n=24), linked, D-alanine substituted | cytosol | - | BCR17_RS06440 | -
stearoyl-lipoteichoic acid synthesis (n=24), linked, N-acetylglucosamine substituted | 24 UDP-N-acetylglucosamine + Stearoyllipoteichoic acid (n=24), linked, unsubstituted => 24 UDP + Stearoyllipoteichoic acid (n=24), linked, N-acetyl-D-glucosamine | cytosol | 2.7.8.- | - | -
2-octaprenyl-6-methoxyphenol hydroxylase | O2 + 2-Octaprenyl-6-methoxyphenol => H2O + 2-Octaprenyl-6-methoxy-1,4-benzoquinone | cytosol | - | - | -
TECA4S | H2O + 30 UDP-glucose + 30 UDP-N-acetyl-D-galactosamine => 30 UDP + 30 H+ + 30 UMP + tcam | cytosol | - | - | -
4-hydroxy-benzyl-alcohol dehydrogenase | NAD + 4-Hydroxy-benzylalcohol => NADH + H+ + p-Hydroxybenzaldehyde | cytosol | - | - | -
rxn12008 | Isopentenyldiphosphate + all-trans-Heptaprenyl diphosphate => PPi + H+ + Farnesylfarnesylgeraniol | cytosol | 2.5.1.- | - | -
AKO | CO2 + Succinate + FADH2 => H2O + FAD + 2-Oxoglutarate + H+ | cytosol | - | - | -
peptide-methionine:thioredoxin-disulfide S-oxidoreductase | H2O + trdox + Peptide-L-methionine <=> trdrd + Peptide-L-methionine (R)-S-oxide | cytosol | 1.8.4.12 | BCR17_RS00190 | -
hydrogen peroxide reductase (thioredoxin) | H2O2 + trdrd => 2 H2O + trdox | cytosol | 1.11.1.- | BCR17_RS08590 and BCR17_RS01550 | -
S-Adenosyl-L-methionine hydrolase | H+ + 5-Methylthioadenosine + L-Homoserine => H2O + S-Adenosyl-L-methionine | cytosol | 3.3.1.2 | - | -
Spermidine synthase | S-Adenosyl-L-methionine + Putrescine => CO2 + 5-Methylthioadenosine + Spermidine | cytosol | - | - | -